Lactobacillus senioris DSM 24302 = JCM 17472 (Tjmoutinho/Lactobacillus): Transport
Organism: Lentilactobacillus senioris DSM 24302 = JCM 17472
97 reactions and 87 genes.
The model file names no subsystems; reactions are grouped by the subsystem or pathway that their identifiers have in BiGG, VMH, KEGG or MetaCyc, so a group may be only a fragment of its pathway.

- H2O [cytosol] + ATP [cytosol] + L-methionine R-oxide [extracellular] → ADP [cytosol] + Phosphate [cytosol] + H+ [cytosol] + L-methionine R-oxide [cytosol]. L-methionine R-oxide transport via ABC system, encoded by (1423802_._3_._peg_._177 or 1423802_._3_._peg_._178) and 1423802_._3_._peg_._176.
- H2O [cytosol] + ATP [cytosol] + Pb [cytosol] → ADP [cytosol] + Phosphate [cytosol] + H+ [cytosol] + Pb [extracellular]. Lead (Pb+2) ABC transporter, encoded by 1423802_._3_._peg_._1287 or 1423802_._3_._peg_._895.
- Glycine [extracellular] + H+ [extracellular] ⇌ Glycine [cytosol] + H+ [cytosol]. glycine transport in/out via proton symport (EC 2.A.3.1.-), encoded by 1423802_._3_._peg_._64.
- H2O [cytosol] + ATP [cytosol] + L-alanylglycine [extracellular] → ADP [cytosol] + Phosphate [cytosol] + H+ [cytosol] + L-alanylglycine [cytosol]. oligopeptide-transporting ATPase (EC 3.6.3.23, 3.A.1.5.-), encoded by (1423802_._3_._peg_._928 or 1423802_._3_._peg_._929) or (1423802_._3_._peg_._924 or 1423802_._3_._peg_._925) or (1423802_._3_._peg_._926 or 1423802_._3_._peg_._927) or 1423802_._3_._peg_._921.
- H2O [cytosol] + ATP [cytosol] + ala-L-Thr-L [extracellular] → ADP [cytosol] + Phosphate [cytosol] + H+ [cytosol] + ala-L-Thr-L [cytosol]. Dipeptide transport via ABC system (ala-thr) (EC 3.A.1.5.-), encoded by (1423802_._3_._peg_._928 or 1423802_._3_._peg_._929) or (1423802_._3_._peg_._924 or 1423802_._3_._peg_._925) or (1423802_._3_._peg_._926 or 1423802_._3_._peg_._927) or 1423802_._3_._peg_._921.
- H2O [cytosol] + ATP [cytosol] + ala-L-glu-L [extracellular] → ADP [cytosol] + Phosphate [cytosol] + H+ [cytosol] + ala-L-glu-L [cytosol]. Dipeptide transport via ABC system (ala-glu) (EC 3.A.1.5.-), encoded by (1423802_._3_._peg_._928 or 1423802_._3_._peg_._929) or (1423802_._3_._peg_._924 or 1423802_._3_._peg_._925) or (1423802_._3_._peg_._926 or 1423802_._3_._peg_._927) or 1423802_._3_._peg_._921.
- Phosphoenolpyruvate [cytosol] + Salicin [extracellular] ⇌ Pyruvate [cytosol] + Salicin-6P [cytosol]. salicin transport via PEP:Pyr PTS, encoded by 1423802_._3_._peg_._1908 or 1423802_._3_._peg_._1909 or 1423802_._3_._peg_._1910.
- Phosphoenolpyruvate [cytosol] + GLUM [extracellular] ⇌ Pyruvate [cytosol] + D-Glucosamine phosphate [cytosol]. D-glucosamine transport via PEP:Pyr PTS, encoded by 1423802_._3_._peg_._1908 or 1423802_._3_._peg_._1909 or 1423802_._3_._peg_._1910.
- Phosphoenolpyruvate [cytosol] + D-Fructose [extracellular] ⇌ Pyruvate [cytosol] + D-fructose-1-phosphate [cytosol]. D-fructose transport via PEP:Pyr PTS, encoded by 1423802_._3_._peg_._1908 or 1423802_._3_._peg_._1909 or 1423802_._3_._peg_._1910.
- Phosphoenolpyruvate [cytosol] + D-Mannitol [extracellular] ⇌ Pyruvate [cytosol] + D-mannitol-1-phosphate [cytosol]. mannitol transport via PEP:Pyr PTS, encoded by 1423802_._3_._peg_._1908 or 1423802_._3_._peg_._1909 or 1423802_._3_._peg_._1910.
- Phosphoenolpyruvate [cytosol] + Maltose [extracellular] ⇌ Pyruvate [cytosol] + maltose-6-phosphate [cytosol]. maltose transport via PEP:Pyr PTS, encoded by 1423802_._3_._peg_._1908 or 1423802_._3_._peg_._1909 or 1423802_._3_._peg_._1910.
- Phosphoenolpyruvate [cytosol] + Sucrose [extracellular] ⇌ Pyruvate [cytosol] + 6-Phosphosucrose [cytosol]. sucrose transport via PEP:Pyr PTS, encoded by 1423802_._3_._peg_._1908 or 1423802_._3_._peg_._1909 or 1423802_._3_._peg_._1910.
- Phosphoenolpyruvate [cytosol] + Dulcose [extracellular] ⇌ Pyruvate [cytosol] + Galactitol 1-phosphate [cytosol]. Galactitol transport via PEP:Pyr PTS, encoded by 1423802_._3_._peg_._1908 or 1423802_._3_._peg_._1909 or 1423802_._3_._peg_._1910.
- Phosphoenolpyruvate [cytosol] + N-Acetyl-D-glucosamine [extracellular] ⇌ Pyruvate [cytosol] + N-Acetyl-D-glucosamine 6-phosphate [cytosol]. N-Acetyl-D-glucosamine transport via PEP:Pyr PTS, encoded by 1423802_._3_._peg_._1908 or 1423802_._3_._peg_._1909 or 1423802_._3_._peg_._1910.
- Phosphoenolpyruvate [cytosol] + Ursin [extracellular] ⇌ Pyruvate [cytosol] + Arbutin-6P [cytosol]. arbutin transport via PEP:Pyr PTS, encoded by 1423802_._3_._peg_._1908 or 1423802_._3_._peg_._1909 or 1423802_._3_._peg_._1910.
- Phosphoenolpyruvate [cytosol] + Sorbitol [extracellular] ⇌ Pyruvate [cytosol] + Sorbitol 6-phosphate [cytosol]. D-sorbitol transport via PEP:Pyr PTS, encoded by 1423802_._3_._peg_._1908 or 1423802_._3_._peg_._1909 or 1423802_._3_._peg_._1910.
- Phosphoenolpyruvate [cytosol] + D-Mannose [extracellular] ⇌ Pyruvate [cytosol] + D-mannose-6-phosphate [cytosol]. D-mannose transport via PEP:Pyr PTS, encoded by (1423802_._3_._peg_._525 or 1423802_._3_._peg_._526) or ((1423802_._3_._peg_._1908 or 1423802_._3_._peg_._1909 or 1423802_._3_._peg_._1910) and (1423802_._3_._peg_._528 or 1423802_._3_._peg_._529 or 1423802_._3_._peg_._530) and (1423802_._3_._peg_._528 or 1423802_._3_._peg_._529 or 1423802_._3_._peg_._530) and 1423802_._3_._peg_._527).
- D-Glucose [extracellular] + Phosphoenolpyruvate [cytosol] ⇌ Pyruvate [cytosol] + D-glucose-6-phosphate [cytosol]. D-glucose transport via PEP:Pyr PTS, encoded by 1423802_._3_._peg_._1908 or 1423802_._3_._peg_._1909 or 1423802_._3_._peg_._1910.
- Phosphoenolpyruvate [cytosol] + TRHL [extracellular] ⇌ Pyruvate [cytosol] + Trehalose 6-phosphate [cytosol]. trehalose transport via PEP:Pyr PTS, encoded by 1423802_._3_._peg_._1908 or 1423802_._3_._peg_._1909 or 1423802_._3_._peg_._1910.
- Phosphoenolpyruvate [cytosol] + CELB [extracellular] ⇌ Pyruvate [cytosol] + cellobiose 6-phoshate [cytosol]. cellobiose transport via PEP:Pyr PTS, encoded by 1423802_._3_._peg_._2269.
- H2O [cytosol] + ATP [cytosol] + Cd2+ [cytosol] → ADP [cytosol] + Phosphate [cytosol] + H+ [cytosol] + Cd2+ [extracellular]. Cadmium-translocating P-type ATPase (EC 3.6.3.3, 3.6.3.46, 3.A.3.-.-), encoded by 1423802_._3_._peg_._1287 or 1423802_._3_._peg_._895.
- H2O [cytosol] → H2O [extracellular]. H2Ot5, no gene assigned.
- H+ [extracellular] + L-Arabinose [extracellular] ⇌ H+ [cytosol] + L-Arabinose [cytosol]. L-arabinose transport via proton symport, encoded by 1423802_._3_._peg_._2225 or 1423802_._3_._peg_._2226 or 1423802_._3_._peg_._2227.
- H2O [cytosol] + ATP [cytosol] + Cys-Gly [extracellular] → ADP [cytosol] + Phosphate [cytosol] + H+ [cytosol] + Cys-Gly [cytosol]. oligopeptide-transporting ATPase (EC 3.6.3.23, 3.A.1.5.-), encoded by (1423802_._3_._peg_._928 or 1423802_._3_._peg_._929) or (1423802_._3_._peg_._924 or 1423802_._3_._peg_._925) or (1423802_._3_._peg_._926 or 1423802_._3_._peg_._927) or 1423802_._3_._peg_._921.
- H+ [extracellular] + GLCN [extracellular] ⇌ H+ [cytosol] + GLCN [cytosol]. D-gluconate transport via proton symport, reversible, encoded by 1423802_._3_._peg_._1867 or 1423802_._3_._peg_._1868 or 1423802_._3_._peg_._679.
- L-Arginine [extracellular] + Ornithine [cytosol] ⇌ L-Arginine [cytosol] + Ornithine [extracellular]. arginine/ornithine antiporter, encoded by 1423802_._3_._peg_._1189 or 1423802_._3_._peg_._1577 or 1423802_._3_._peg_._1578 or 1423802_._3_._peg_._1579 or 1423802_._3_._peg_._1635 or 1423802_._3_._peg_._1636 or 1423802_._3_._peg_._1774 or 1423802_._3_._peg_._1775 or 1423802_._3_._peg_._1776.
- H2O [cytosol] + ATP [cytosol] + Gly-Met [extracellular] → ADP [cytosol] + Phosphate [cytosol] + H+ [cytosol] + Gly-Met [cytosol]. oligopeptide-transporting ATPase (EC 3.6.3.23, 3.A.1.5.-), encoded by (1423802_._3_._peg_._928 or 1423802_._3_._peg_._929) or (1423802_._3_._peg_._924 or 1423802_._3_._peg_._925) or (1423802_._3_._peg_._926 or 1423802_._3_._peg_._927) or 1423802_._3_._peg_._921.
- H2O [cytosol] + ATP [cytosol] + Phosphate [extracellular] ⇌ ADP [cytosol] + 2 Phosphate [cytosol] + H+ [cytosol]. phosphate-transporting ATPase (EC 3.6.3.27, 3.A.1.7.-, 7.3.2.1), encoded by (1423802_._3_._peg_._420 or 1423802_._3_._peg_._421 or 1423802_._3_._peg_._422) and 1423802_._3_._peg_._424 and 1423802_._3_._peg_._426 and 1423802_._3_._peg_._427.
- H2O [cytosol] + ATP [cytosol] + L-Methionine [extracellular] → ADP [cytosol] + Phosphate [cytosol] + L-Methionine [cytosol] + H+ [cytosol]. nonpolar-amino-acid-transporting ATPase (EC 3.6.3.22), encoded by (1423802_._3_._peg_._177 or 1423802_._3_._peg_._178) and 1423802_._3_._peg_._176.
- H2O [cytosol] + ATP [cytosol] + Zn2+ [extracellular] → ADP [cytosol] + Phosphate [cytosol] + Zn2+ [cytosol] + H+ [cytosol]. zinc transport via ABC system (EC 3.A.1.15.-, 7.2.2.s), encoded by 1423802_._3_._peg_._2080.
- H2O [cytosol] + ATP [cytosol] + ala-L-asp-L [extracellular] → ADP [cytosol] + Phosphate [cytosol] + H+ [cytosol] + ala-L-asp-L [cytosol]. oligopeptide-transporting ATPase (EC 3.6.3.23, 3.A.1.5.-), encoded by (1423802_._3_._peg_._928 or 1423802_._3_._peg_._929) or (1423802_._3_._peg_._924 or 1423802_._3_._peg_._925) or (1423802_._3_._peg_._926 or 1423802_._3_._peg_._927) or 1423802_._3_._peg_._921.
- H2O [cytosol] + ATP [cytosol] + Gly-Phe [extracellular] → ADP [cytosol] + Phosphate [cytosol] + H+ [cytosol] + Gly-Phe [cytosol]. Gly-Phe ABC transporters (EC 3.A.1.5.-), encoded by (1423802_._3_._peg_._928 or 1423802_._3_._peg_._929) or (1423802_._3_._peg_._924 or 1423802_._3_._peg_._925) or (1423802_._3_._peg_._926 or 1423802_._3_._peg_._927) or 1423802_._3_._peg_._921.
- H+ [extracellular] + D-Serine [extracellular] ⇌ H+ [cytosol] + D-Serine [cytosol]. D-serine transport via proton symport (EC 2.A.3.1.-), encoded by 1423802_._3_._peg_._64.
- L-Serine [extracellular] + H+ [extracellular] ⇌ L-Serine [cytosol] + H+ [cytosol]. SERt2 (EC 2.A.42.-.-), encoded by 1423802_._3_._peg_._64.
- H+ [extracellular] + Xylose [extracellular] ⇌ H+ [cytosol] + Xylose [cytosol]. D-xylose transport in via proton symport, encoded by (1423802_._3_._peg_._2225 or 1423802_._3_._peg_._2226 or 1423802_._3_._peg_._2227) or (1423802_._3_._peg_._1608 or 1423802_._3_._peg_._1609) or (1423802_._3_._peg_._1680 or 1423802_._3_._peg_._1681 or 1423802_._3_._peg_._1682).
- H2O [cytosol] + ATP [cytosol] + D-Methionine [extracellular] → ADP [cytosol] + Phosphate [cytosol] + H+ [cytosol] + D-Methionine [cytosol]. D-methionine transport via ABC system (EC 7.4.2.j), encoded by (1423802_._3_._peg_._177 or 1423802_._3_._peg_._178) and 1423802_._3_._peg_._176.
- H2O [cytosol] + ATP [cytosol] + Butyro-betaine [extracellular] → ADP [cytosol] + Phosphate [cytosol] + H+ [cytosol] + Butyro-betaine [cytosol]. Butyro-betaine ABC transport, encoded by (1423802_._3_._peg_._1062 or 1423802_._3_._peg_._2051) and (1423802_._3_._peg_._1063 or 1423802_._3_._peg_._2046 or 1423802_._3_._peg_._2047 or 1423802_._3_._peg_._2048 or 1423802_._3_._peg_._2049) and (1423802_._3_._peg_._1064 or 1423802_._3_._peg_._1065 or 1423802_._3_._peg_._2046 or 1423802_._3_._peg_._2047 or 1423802_._3_._peg_._2048 or 1423802_._3_._peg_._2049).
- H2O [cytosol] + ATP [cytosol] + Gly-Cys [extracellular] → ADP [cytosol] + Phosphate [cytosol] + H+ [cytosol] + Gly-Cys [cytosol]. Gly-Cys ABC transporters (EC 3.A.1.5.-), encoded by (1423802_._3_._peg_._928 or 1423802_._3_._peg_._929) or (1423802_._3_._peg_._924 or 1423802_._3_._peg_._925) or (1423802_._3_._peg_._926 or 1423802_._3_._peg_._927) or 1423802_._3_._peg_._921.
- H+ [extracellular] + XAN [extracellular] ⇌ H+ [cytosol] + XAN [cytosol]. Xanthine ion-coupled transport (EC 2.A.40.-.-), encoded by 1423802_._3_._peg_._1350 or 1423802_._3_._peg_._1351.
- H2O [cytosol] + ATP [cytosol] + Gly-Gln [extracellular] → ADP [cytosol] + Phosphate [cytosol] + H+ [cytosol] + Gly-Gln [cytosol]. oligopeptide-transporting ATPase (EC 3.6.3.23, 3.A.1.5.-), encoded by (1423802_._3_._peg_._928 or 1423802_._3_._peg_._929) or (1423802_._3_._peg_._924 or 1423802_._3_._peg_._925) or (1423802_._3_._peg_._926 or 1423802_._3_._peg_._927) or 1423802_._3_._peg_._921.
- H+ [extracellular] + Allantoin [extracellular] ⇌ H+ [cytosol] + Allantoin [cytosol]. allantoin transport in via proton symport, encoded by 1423802_._3_._peg_._1883 or 1423802_._3_._peg_._1884 or 1423802_._3_._peg_._1885.
- H+ [extracellular] + Riboflavin [extracellular] ⇌ H+ [cytosol] + Riboflavin [cytosol]. riboflavin transport in via proton symport, encoded by 1423802_._3_._peg_._601.
- H+ [extracellular] + D-Alanine [extracellular] ⇌ H+ [cytosol] + D-Alanine [cytosol]. D-alanine transport via proton symport (EC 2.A.3.1.-), encoded by 1423802_._3_._peg_._64 or 1423802_._3_._peg_._64.
- H+ [extracellular] + Galactose [extracellular] ⇌ H+ [cytosol] + Galactose [cytosol]. D-galactose transport in via proton symport, encoded by (1423802_._3_._peg_._2225 or 1423802_._3_._peg_._2226 or 1423802_._3_._peg_._2227) or (1423802_._3_._peg_._1611 or 1423802_._3_._peg_._1612 or 1423802_._3_._peg_._1613).
- H+ [extracellular] + Cytosine [extracellular] ⇌ H+ [cytosol] + Cytosine [cytosol]. cytosine transport in via proton symport, encoded by 1423802_._3_._peg_._1883 or 1423802_._3_._peg_._1884 or 1423802_._3_._peg_._1885.
- H+ [extracellular] + Thiamin [extracellular] ⇌ H+ [cytosol] + Thiamin [cytosol]. Thiamine transporter, encoded by 1423802_._3_._peg_._1883 or 1423802_._3_._peg_._1884 or 1423802_._3_._peg_._1885.
- L-Lysine [extracellular] + H+ [extracellular] ⇌ L-Lysine [cytosol] + H+ [cytosol]. L-lysine reversible transport via proton symport, encoded by 1423802_._3_._peg_._1259.
- H2O [cytosol] + ATP [cytosol] + BET [extracellular] → ADP [cytosol] + Phosphate [cytosol] + H+ [cytosol] + BET [cytosol]. Glycine betaine transport via ABC system (EC 3.A.1.12.-), encoded by ((1423802_._3_._peg_._1062 or 1423802_._3_._peg_._2051) and (1423802_._3_._peg_._1063 or 1423802_._3_._peg_._2046 or 1423802_._3_._peg_._2047 or 1423802_._3_._peg_._2048 or 1423802_._3_._peg_._2049) and (1423802_._3_._peg_._1064 or 1423802_._3_._peg_._1065 or 1423802_._3_._peg_._2046 or 1423802_._3_._peg_._2047 or 1423802_._3_._peg_._2048 or 1423802_._3_._peg_._2049)) or (1423802_._3_._peg_._1062 or 1423802_._3_._peg_._2051).
- H2O [cytosol] + ATP [cytosol] + Gly-Tyr [extracellular] → ADP [cytosol] + Phosphate [cytosol] + H+ [cytosol] + Gly-Tyr [cytosol]. Gly-Try ABC transporters (EC 3.A.1.5.-), encoded by (1423802_._3_._peg_._928 or 1423802_._3_._peg_._929) or (1423802_._3_._peg_._924 or 1423802_._3_._peg_._925) or (1423802_._3_._peg_._926 or 1423802_._3_._peg_._927) or 1423802_._3_._peg_._921.
- H2O [cytosol] + ATP [cytosol] + fe3 [extracellular] → ADP [cytosol] + Phosphate [cytosol] + H+ [cytosol] + fe3 [cytosol]. ATP phosphohydrolase (ferric-ion-transporting) (EC 3.6.3.30, 7.2.2.e), no gene assigned.
- H+ [cytosol] + Na+ [extracellular] ⇌ H+ [extracellular] + Na+ [cytosol]. Proton sodium antiport, encoded by (1423802_._3_._peg_._1042 or 1423802_._3_._peg_._2023 or 1423802_._3_._peg_._374 or 1423802_._3_._peg_._375) or (1423802_._3_._peg_._1042 or 1423802_._3_._peg_._2023 or 1423802_._3_._peg_._374 or 1423802_._3_._peg_._375).
- Mn2+ [extracellular] + H+ [extracellular] → Mn2+ [cytosol] + H+ [cytosol]. manganese transport in via proton symport (EC 2.A.55.-.-), encoded by 1423802_._3_._peg_._847 or 1423802_._3_._peg_._848 or 1423802_._3_._peg_._849 or 1423802_._3_._peg_._850.
- Co2+ [cytosol] ⇌ Co2+ [extracellular]. cobalt transport in/out via permease (no H+), encoded by 1423802_._3_._peg_._1230.
- H2O [cytosol] + ATP [cytosol] + ARSENOBETAINE [extracellular] → ADP [cytosol] + Phosphate [cytosol] + H+ [cytosol] + ARSENOBETAINE [cytosol]. arsenobetaine transport in via ABC system, encoded by (1423802_._3_._peg_._1062 or 1423802_._3_._peg_._2051) and (1423802_._3_._peg_._1063 or 1423802_._3_._peg_._2046 or 1423802_._3_._peg_._2047 or 1423802_._3_._peg_._2048 or 1423802_._3_._peg_._2049) and (1423802_._3_._peg_._1064 or 1423802_._3_._peg_._1065 or 1423802_._3_._peg_._2046 or 1423802_._3_._peg_._2047 or 1423802_._3_._peg_._2048 or 1423802_._3_._peg_._2049).
- H2O [cytosol] + ATP [cytosol] + L-Methionine S-oxide [extracellular] → ADP [cytosol] + Phosphate [cytosol] + H+ [cytosol] + L-Methionine S-oxide [cytosol]. L-methionine S-oxide transport via ABC system, encoded by (1423802_._3_._peg_._177 or 1423802_._3_._peg_._178) and 1423802_._3_._peg_._176.
- Cl- [cytosol] ⇌ Cl- [extracellular]. chlorideion transport out via diffusion, encoded by 1423802_._3_._peg_._1057.
- H2O [cytosol] + ATP [cytosol] + Hg2+ [cytosol] → ADP [cytosol] + Phosphate [cytosol] + H+ [cytosol] + Hg2+ [extracellular]. Mercury (Hg+2) ABC transporter, encoded by 1423802_._3_._peg_._1287 or 1423802_._3_._peg_._895.
- H2O [cytosol] + ATP [cytosol] + Ala-Leu [extracellular] → ADP [cytosol] + Phosphate [cytosol] + H+ [cytosol] + Ala-Leu [cytosol]. oligopeptide-transporting ATPase (EC 3.6.3.23, 3.A.1.5.-), encoded by (1423802_._3_._peg_._928 or 1423802_._3_._peg_._929) or (1423802_._3_._peg_._924 or 1423802_._3_._peg_._925) or (1423802_._3_._peg_._926 or 1423802_._3_._peg_._927) or 1423802_._3_._peg_._921.
- H2O [cytosol] + ATP [cytosol] + gly-asp-L [extracellular] → ADP [cytosol] + Phosphate [cytosol] + H+ [cytosol] + gly-asp-L [cytosol]. oligopeptide-transporting ATPase (EC 3.6.3.23), encoded by (1423802_._3_._peg_._928 or 1423802_._3_._peg_._929) or (1423802_._3_._peg_._924 or 1423802_._3_._peg_._925) or (1423802_._3_._peg_._926 or 1423802_._3_._peg_._927) or 1423802_._3_._peg_._921.
- H+ [extracellular] + HYXN [extracellular] ⇌ H+ [cytosol] + HYXN [cytosol]. Hypoxanthine ion-coupled transport, encoded by 1423802_._3_._peg_._2216.
- H2O [cytosol] + ATP [cytosol] + crotonobetaine [extracellular] → ADP [cytosol] + Phosphate [cytosol] + H+ [cytosol] + crotonobetaine [cytosol]. Crotono-betaine ABC transport, encoded by (1423802_._3_._peg_._1062 or 1423802_._3_._peg_._2051) and (1423802_._3_._peg_._1063 or 1423802_._3_._peg_._2046 or 1423802_._3_._peg_._2047 or 1423802_._3_._peg_._2048 or 1423802_._3_._peg_._2049) and (1423802_._3_._peg_._1064 or 1423802_._3_._peg_._1065 or 1423802_._3_._peg_._2046 or 1423802_._3_._peg_._2047 or 1423802_._3_._peg_._2048 or 1423802_._3_._peg_._2049).
- H2O [cytosol] + ATP [cytosol] + gly-pro-L [extracellular] → ADP [cytosol] + Phosphate [cytosol] + H+ [cytosol] + gly-pro-L [cytosol]. Dipeptide transport via ABC system (gly-pro-L) (EC 3.A.1.5.-), encoded by (1423802_._3_._peg_._928 or 1423802_._3_._peg_._929) or (1423802_._3_._peg_._924 or 1423802_._3_._peg_._925) or (1423802_._3_._peg_._926 or 1423802_._3_._peg_._927) or 1423802_._3_._peg_._921.
- H2O [cytosol] + ATP [cytosol] + Gly-Leu [extracellular] → ADP [cytosol] + Phosphate [cytosol] + H+ [cytosol] + Gly-Leu [cytosol]. Gly-Leu ABC transporters (EC 3.A.1.5.-), encoded by (1423802_._3_._peg_._928 or 1423802_._3_._peg_._929) or (1423802_._3_._peg_._924 or 1423802_._3_._peg_._925) or (1423802_._3_._peg_._926 or 1423802_._3_._peg_._927) or 1423802_._3_._peg_._921.
- O2 [extracellular] ⇌ O2 [cytosol]. O2 transport via diffusion, no gene assigned.
- H2O [cytosol] + ATP [cytosol] + gly-glu-L [extracellular] → ADP [cytosol] + Phosphate [cytosol] + H+ [cytosol] + gly-glu-L [cytosol]. Dipeptide transport via ABC system (gly-glu), encoded by (1423802_._3_._peg_._928 or 1423802_._3_._peg_._929) or (1423802_._3_._peg_._924 or 1423802_._3_._peg_._925) or (1423802_._3_._peg_._926 or 1423802_._3_._peg_._927) or 1423802_._3_._peg_._921.
- H2O [cytosol] + ATP [cytosol] + Ala-Gln [extracellular] → ADP [cytosol] + Phosphate [cytosol] + H+ [cytosol] + Ala-Gln [cytosol]. oligopeptide-transporting ATPase (EC 3.6.3.23, 3.A.1.5.-), encoded by (1423802_._3_._peg_._928 or 1423802_._3_._peg_._929) or (1423802_._3_._peg_._924 or 1423802_._3_._peg_._925) or (1423802_._3_._peg_._926 or 1423802_._3_._peg_._927) or 1423802_._3_._peg_._921.
- H+ [extracellular] + Uracil [extracellular] ⇌ H+ [cytosol] + Uracil [cytosol]. Uracil permease (EC 2.A.40.-.-), encoded by (1423802_._3_._peg_._1883 or 1423802_._3_._peg_._1884 or 1423802_._3_._peg_._1885) or (1423802_._3_._peg_._1185 or 1423802_._3_._peg_._1186 or 1423802_._3_._peg_._1187).
- H2O [cytosol] + ATP [cytosol] + L-Glutamine [extracellular] → ADP [cytosol] + Phosphate [cytosol] + L-Glutamine [cytosol] + H+ [cytosol]. ATP phosphohydrolase (polar-amino-acid-importing) (EC 3.6.3.21, 7.4.2.1), encoded by 1423802_._3_._peg_._1219.
- H2O [cytosol] + ATP [cytosol] + met-L-ala-L [extracellular] → ADP [cytosol] + Phosphate [cytosol] + H+ [cytosol] + met-L-ala-L [cytosol]. Dipeptide transport via ABC system (met-ala) (EC 3.A.1.5.-), encoded by (1423802_._3_._peg_._928 or 1423802_._3_._peg_._929) or (1423802_._3_._peg_._924 or 1423802_._3_._peg_._925) or (1423802_._3_._peg_._926 or 1423802_._3_._peg_._927) or 1423802_._3_._peg_._921.
- H2O [cytosol] + ATP [cytosol] + gly-asn-L [extracellular] → ADP [cytosol] + Phosphate [cytosol] + H+ [cytosol] + gly-asn-L [cytosol]. Dipeptide transport via ABC system (gly-asn) (EC 3.A.1.5.-), encoded by (1423802_._3_._peg_._928 or 1423802_._3_._peg_._929) or (1423802_._3_._peg_._924 or 1423802_._3_._peg_._925) or (1423802_._3_._peg_._926 or 1423802_._3_._peg_._927) or 1423802_._3_._peg_._921.
- K+ [extracellular] ⇌ K+ [cytosol]. Potassium uptake (EC 1.A.1.-.-), encoded by 1423802_._3_._peg_._95.
- H2O [cytosol] + ATP [cytosol] + Ala-His [extracellular] → ADP [cytosol] + Phosphate [cytosol] + H+ [cytosol] + Ala-His [cytosol]. oligopeptide-transporting ATPase (EC 3.6.3.23, 3.A.1.5.-), encoded by (1423802_._3_._peg_._928 or 1423802_._3_._peg_._929) or (1423802_._3_._peg_._924 or 1423802_._3_._peg_._925) or (1423802_._3_._peg_._926 or 1423802_._3_._peg_._927) or 1423802_._3_._peg_._921.
- H2O [cytosol] + ATP [cytosol] + Thiamin [extracellular] → ADP [cytosol] + Phosphate [cytosol] + H+ [cytosol] + Thiamin [cytosol]. thiamine transport via ABC system (EC 7.6.2.p), encoded by 1423802_._3_._peg_._1160 and 1423802_._3_._peg_._1161.
- CO2 [extracellular] ⇌ CO2 [cytosol]. CO2 transporter via diffusion, no gene assigned.
- H2O [cytosol] + ATP [cytosol] + Cobinamide [extracellular] → ADP [cytosol] + Phosphate [cytosol] + H+ [cytosol] + Cobinamide [cytosol]. Cobinamide transport via ABC system (EC 7.6.2.g), no gene assigned.
- H+ [extracellular] + Adenosine [extracellular] → H+ [cytosol] + Adenosine [cytosol]. ADNt2r, no gene assigned.
- CoA [extracellular] → CoA [cytosol]. CoA transporter, no gene assigned.
- H2O [cytosol] + ATP [cytosol] + Spermidine [extracellular] → ADP [cytosol] + Phosphate [cytosol] + H+ [cytosol] + Spermidine [cytosol]. spermidine transport via ABC system (EC 3.6.3.31), no gene assigned.
- L-Tryptophan [extracellular] + H+ [extracellular] → L-Tryptophan [cytosol] + H+ [cytosol]. L-tryptophan transport in via proton symport (EC 2.A.3.1.-), no gene assigned.
- H2O [cytosol] + ATP [cytosol] + L-Isoleucine [extracellular] → ADP [cytosol] + Phosphate [cytosol] + H+ [cytosol] + L-Isoleucine [cytosol]. nonpolar-amino-acid-transporting ATPase (EC 3.6.3.22), no gene assigned.
- H2O [cytosol] + ATP [cytosol] + meso-2,6-Diaminopimelate [extracellular] → ADP [cytosol] + Phosphate [cytosol] + H+ [cytosol] + meso-2,6-Diaminopimelate [cytosol]. M-diaminopimelic acid ABC transport (EC 7.4.2.-), no gene assigned.
- Sulfate [extracellular] + H+ [extracellular] → Sulfate [cytosol] + H+ [cytosol]. sulfate transport in via proton symport (EC 2.A.53.-.-), no gene assigned.
- H+ [extracellular] + Folate [extracellular] → H+ [cytosol] + Folate [cytosol]. folate transport via proton simport, no gene assigned.
- H+ [extracellular] + 4-Hydroxybenzoate [extracellular] → H+ [cytosol] + 4-Hydroxybenzoate [cytosol]. 4-Hydroxybenzoate transport via proton symport, no gene assigned.
- H2O [cytosol] + ATP [cytosol] + L-Arginine [extracellular] → ADP [cytosol] + Phosphate [cytosol] + L-Arginine [cytosol] + H+ [cytosol]. ATP phosphohydrolase (polar-amino-acid-importing) (EC 3.6.3.21, 3.A.1.3.-), no gene assigned.
- Ca2+ [extracellular] + H+ [cytosol] → Ca2+ [cytosol] + H+ [extracellular]. calcium transport in/out via proton antiporter (EC 2.A.19.-.-), no gene assigned.
- NADP [extracellular] → NADP [cytosol]. NADP transporter, no gene assigned.
- H+ [extracellular] + ocdca [extracellular] → H+ [cytosol] + ocdca [cytosol]. Octadecanoate transport via proton symport, no gene assigned.
- Menaquinone 7 [extracellular] → Menaquinone 7 [cytosol]. Menaquinone transport, no gene assigned.
- H2O [cytosol] + ATP [cytosol] + Heme [extracellular] → ADP [cytosol] + Phosphate [cytosol] + Heme [cytosol] + H+ [cytosol]. Heme transport via ABC system, no gene assigned.
- H+ [extracellular] + Guanosine [extracellular] → H+ [cytosol] + Guanosine [cytosol]. Guanosine ion-coupled transport, no gene assigned.
- H2O [cytosol] + ATP [cytosol] + Putrescine [extracellular] → ADP [cytosol] + Phosphate [cytosol] + H+ [cytosol] + Putrescine [cytosol]. putrescine transport via ABC system (EC 3.6.3.31), no gene assigned.
- H2O [cytosol] + ATP [cytosol] + L-Valine [extracellular] → ADP [cytosol] + Phosphate [cytosol] + H+ [cytosol] + L-Valine [cytosol]. nonpolar-amino-acid-transporting ATPase (EC 3.6.3.22), no gene assigned.
- H2O [cytosol] + ATP [cytosol] + Cu2+ [extracellular] → ADP [cytosol] + Phosphate [cytosol] + Cu2+ [cytosol] + H+ [cytosol]. Copper transport via ABC system, encoded by 1423802_._3_._peg_._1287 or 1423802_._3_._peg_._895.
- H2O [cytosol] + ATP [cytosol] + Cu2+ [cytosol] → ADP [cytosol] + Phosphate [cytosol] + Cu2+ [extracellular] + H+ [cytosol]. Copper-transporting ATPase (EC 3.6.3.-, 3.6.3.4, 3.A.3.-.-), encoded by 1423802_._3_._peg_._1287 or 1423802_._3_._peg_._895.
- H2O [cytosol] + ATP [cytosol] + Mg [extracellular] → ADP [cytosol] + Phosphate [cytosol] + H+ [cytosol] + Mg [cytosol]. Mg2+-importing ATPase (EC 3.6.3.2, 7.2.2.m), no gene assigned.
- Mg [cytosol] ⇌ Mg [extracellular]. magnesium transport in/out via permease (no H+) (EC 1.A.35.-.-), encoded by 1423802_._3_._peg_._1230.

Genes: 1423802_._3_._peg_._177, 1423802_._3_._peg_._178, 1423802_._3_._peg_._176, 1423802_._3_._peg_._1287, 1423802_._3_._peg_._895, 1423802_._3_._peg_._64, 1423802_._3_._peg_._928, 1423802_._3_._peg_._929, 1423802_._3_._peg_._924, 1423802_._3_._peg_._925, 1423802_._3_._peg_._926, 1423802_._3_._peg_._927, 1423802_._3_._peg_._921, 1423802_._3_._peg_._1908, 1423802_._3_._peg_._1909, 1423802_._3_._peg_._1910, 1423802_._3_._peg_._2225, 1423802_._3_._peg_._2226, 1423802_._3_._peg_._2227, 1423802_._3_._peg_._1867, 1423802_._3_._peg_._1868, 1423802_._3_._peg_._679, 1423802_._3_._peg_._1189, 1423802_._3_._peg_._1577, 1423802_._3_._peg_._1578, 1423802_._3_._peg_._1579, 1423802_._3_._peg_._1635, 1423802_._3_._peg_._1636, 1423802_._3_._peg_._1774, 1423802_._3_._peg_._1775, 1423802_._3_._peg_._1776, 1423802_._3_._peg_._420, 1423802_._3_._peg_._421, 1423802_._3_._peg_._422, 1423802_._3_._peg_._424, 1423802_._3_._peg_._426, 1423802_._3_._peg_._427, 1423802_._3_._peg_._2080, 1423802_._3_._peg_._1608, 1423802_._3_._peg_._1609, 1423802_._3_._peg_._1680, 1423802_._3_._peg_._1681, 1423802_._3_._peg_._1682, 1423802_._3_._peg_._1062, 1423802_._3_._peg_._2051, 1423802_._3_._peg_._1063, 1423802_._3_._peg_._2046, 1423802_._3_._peg_._2047, 1423802_._3_._peg_._2048, 1423802_._3_._peg_._2049, 1423802_._3_._peg_._1064, 1423802_._3_._peg_._1065, 1423802_._3_._peg_._1350, 1423802_._3_._peg_._1351, 1423802_._3_._peg_._1883, 1423802_._3_._peg_._1884, 1423802_._3_._peg_._1885, 1423802_._3_._peg_._601, 1423802_._3_._peg_._1611, 1423802_._3_._peg_._1612, 1423802_._3_._peg_._1613, 1423802_._3_._peg_._525, 1423802_._3_._peg_._526, 1423802_._3_._peg_._528, 1423802_._3_._peg_._529, 1423802_._3_._peg_._530, 1423802_._3_._peg_._527, 1423802_._3_._peg_._1259, 1423802_._3_._peg_._1042, 1423802_._3_._peg_._2023, 1423802_._3_._peg_._374, 1423802_._3_._peg_._375, 1423802_._3_._peg_._847, 1423802_._3_._peg_._848, 1423802_._3_._peg_._849, 1423802_._3_._peg_._850, 1423802_._3_._peg_._1230, 1423802_._3_._peg_._1057, 1423802_._3_._peg_._2216, 1423802_._3_._peg_._1185, 1423802_._3_._peg_._1186, 1423802_._3_._peg_._1187, 1423802_._3_._peg_._1219, 1423802_._3_._peg_._95, 1423802_._3_._peg_._1160, 1423802_._3_._peg_._1161, 1423802_._3_._peg_._2269